Cardiolipin Biosynthesis CL(8:0/15:0/19:0/20:0) (SMP0231746)

Organism: Homo sapiens
Category: Metabolite Pathway / Metabolic

Description
Cardiolipin (CL) is an important component of the inner mitochondrial membrane where it constitutes about 20% of the total lipid composition. It is essential for the optimal function of numerous enzymes that are involved in mitochondrial energy metabolism (Wikipedia). Cardiolipin biosynthesis occurs mainly in the mitochondria, but there also exists an alternative synthesis route for CDP-diacylglycerol that takes place in the endoplasmic reticulum. This second route may supplement this pathway. All membrane-localized enzymes are coloured dark green in the image. First, dihydroxyacetone phosphate (or glycerone phosphate) from glycolysis is used by the cytosolic enzyme glycerol-3-phosphate dehydrogenase [NAD(+)] to synthesize sn-glycerol 3-phosphate. Second, the mitochondrial outer membrane enzyme glycerol-3-phosphate acyltransferase esterifies an acyl-group to the sn-1 position of sn-glycerol 3-phosphate to form 1-acyl-sn-glycerol 3-phosphate (lysophosphatidic acid or LPA). Third, the enzyme 1-acyl-sn-glycerol-3-phosphate acyltransferase converts LPA into phosphatidic acid (PA or 1,2-diacyl-sn-glycerol 3-phosphate) by esterifying an acyl-group to the sn-2 position of the glycerol backbone. PA is then transferred to the inner mitochondrial membrane to continue cardiolipin synthesis. Fourth, magnesium-dependent phosphatidate cytidylyltransferase catalyzes the conversion of PA into CDP-diacylglycerol. Fifth, CDP-diacylglycerol--glycerol-3-phosphate 3-phosphatidyltransferase synthesizes phosphatidylglycerophosphate (PGP). Sixth, phosphatidylglycerophosphatase and protein-tyrosine phosphatase dephosphorylates PGP to form phosphatidylglycerol (PG). Last, cardiolipin synthase catalyzes the synthesis of cardiolipin by transferring a phosphatidyl group from a second CDP-diacylglycerol to PG. It requires a divalent metal cation cofactor.

Proteins
Glycerol-3-phosphate dehydrogenase [NAD(+)], cytoplasmic (GPD1, P21695); 1-Acyl-sn-glycerol-3-phosphate acyltransferase epsilon (AGPAT5, Q9NUQ2); Phosphatidate cytidylyltransferase 2 (CDS2, O95674); CDP-diacylglycerol--glycerol-3-phosphate 3-phosphatidyltransferase, mitochondrial (PGS1, Q32NB8); Phosphatidylglycerophosphatase and protein-tyrosine phosphatase 1 (PTPMT1, Q8WUK0); Cardiolipin synthase (CRLS1, Q9UJA2); Glycerol-3-phosphate acyltransferase

Genes in the diagram
GPAM

Metabolites
Coenzyme A; Cytidine monophosphate; Cytidine triphosphate; Dihydroxyacetone phosphate; Glycerol 3-phosphate; Hydrogen Ion; LysoPA(8:0/0:0); NAD; NADH; Octanoyl-CoA; PA(8:0/15:0); Pentadecanoyl-CoA; PG(16:0/16:0); Phosphate; Pyrophosphate; Water

Reactions among these elements
1. Dihydroxyacetone phosphate + NADH => Glycerol 3-phosphate + NAD; catalyst: Glycerol-3-phosphate dehydrogenase [NAD(+)], cytoplasmic (GPD1)
2. Octanoyl-CoA + Glycerol 3-phosphate => Coenzyme A + LysoPA(8:0/0:0); catalyst: Glycerol-3-phosphate acyltransferase (GPAM)
3. LysoPA(8:0/0:0) + Pentadecanoyl-CoA => Coenzyme A + PA(8:0/15:0); catalyst: 1-Acyl-sn-glycerol-3-phosphate acyltransferase epsilon

References
PMID 16678169, PMID 21173190, PMID 22409430, PMID 16460752, PMID 24549054, PMID 7772607, PMID 14702039, PMID 17974005